allOutput (diCenzo-GC/S_meliloti_pSymA_swapping): One carbon pool by folate
Organism: an organism or community that the file does not name
9 reactions and 13 genes.
The model file names no subsystems; reactions are grouped by the subsystem or pathway that their identifiers have in BiGG, VMH, KEGG or MetaCyc, so a group may be only a fragment of its pathway.

reaction | equation | compartment | EC | gene rule | PMID
5-methyltetrahydrofolate:NADP+ oxidoreductase | NADP + 5-Methyltetrahydrofolate <-> NADPH + 5-10-Methylenetetrahydrofolate + H+ | cytosol | 1.5.1.20 | (smc01843 or smc04340) or ((smc01843 or smc04340)) | -
5,10-methylenetetrahydrofolate:NADP+ oxidoreductase | NADP + 5-10-Methylenetetrahydrofolate <-> NADPH + 5-10-Methenyltetrahydrofolate | cytosol | 1.5.1.5 | ((smc03059 or smc02604) and (smc03059 or smc02604)) or (((smc03059 or smc02604) and (smc03059 or smc02604))) | -
5,10-Methenyltetrahydrofolate 5-hydrolase(decyclizing) | H2O + 5-10-Methenyltetrahydrofolate <-> H+ + 10-Formyltetrahydrofolate | cytosol | 3.5.4.9 | (((smc03059 or smc02604) and (smc03059 or smc02604)) or smc02728) or ((((smc03059 or smc02604) and (smc03059 or smc02604)) or smc02728)) | -
Formate:tetrahydrofolate ligase (ADP-forming) | Tetrahydrofolate + ATP + Formate <-> Phosphate + ADP + 10-Formyltetrahydrofolate | cytosol | 6.3.4.3 | smc02728 or (smc02728) | -
L-Methionyl-tRNA formyltransferase | 10-Formyltetrahydrofolate + L-Methionyl-tRNA -> Tetrahydrofolate + N-Formylmethionyl-tRNA | cytosol | 2.1.2.9 | smc01100 or smc01100 | -
5,6,7,8-Tetrahydrofolate:NADP+ oxidoreductase | NADP + Tetrahydrofolate <-> NADPH + H+ + Dihydrofolate | cytosol | 1.5.1.3 | ((Annotated_BL225C.CDS.11735 or smc04173 or smc01442 or smc02439) or smc00603) or (((smc04173 or smc01442 or smc02439) or smc00603)) | -
Dihydrofolate:NADP+ oxidoreductase | NADP + Dihydrofolate <-> NADPH + Folate + H+ | cytosol | 1.5.1.3 | ((Annotated_BL225C.CDS.11735 or smc04173 or smc01442 or smc02439) or smc00603) or (((smc04173 or smc01442 or smc02439) or smc00603)) | -
5-methyltetrahydrofolate:NAD+ oxidoreductase | NAD + 5-Methyltetrahydrofolate <-> NADH + 5-10-Methylenetetrahydrofolate + H+ | cytosol | 1.5.1.20 | (smc01843 or smc04340) or ((smc01843 or smc04340)) | -
5-Formyltetrahydrofolate cyclo-ligase (ADP-forming) | ATP + 5-Formyltetrahydrofolate -> Phosphate + ADP + 5-10-Methenyltetrahydrofolate | cytosol | 6.3.3.2 | (smc03974 or smc02594) or ((smc03974 or smc02594)) | -